Inositol phosphate metabolism in Streptococcus agalactiae A909
Subsystem of AGORA 1.03 Streptococcus agalactiae A909, a genome-scale metabolic model of Streptococcus agalactiae A909. It holds 3 reactions and 1 gene.

reaction | equation | compartment | EC | gene rule | PMID
MI1PP: Myo-Inositol 1-Phosphatase | Water + 1D-myo-inositol 1-phosphate(2-) → myo-inositol + hydrogenphosphate | cytosol | 3.1.3.25 | g.352.peg.112 | -
MI3PP: Myo-Inositol 3-Phosphatase | Water + 1D-myo-inositol 3-phosphate(2-) → myo-inositol + hydrogenphosphate | cytosol | 3.1.3.25 | g.352.peg.112 | -
MI4PP: Myo-Inositol 4-Phosphatase | Water + 1D-myo-inositol 4-phosphate(2-) → myo-inositol + hydrogenphosphate | cytosol | 3.1.3.25 | g.352.peg.112 | -